One subsystem of Lactobacillus camelliae DSM 22697 = JCM 13995 (Tjmoutinho/Lactobacillus), a genome-scale metabolic model of Lacticaseibacillus camelliae DSM 22697 = JCM 13995: 48 reactions and 52 genes.
The model file names no subsystems; reactions are grouped by the subsystem or pathway that their identifiers have in BiGG, VMH, KEGG or MetaCyc, so a group may be only a fragment of its pathway.

1. ATP phosphohydrolase (protein-secreting), EC 3.6.1.15, 3.6.1.3, 3.6.1.5
   H2O + ATP -> ADP + Phosphate + H+  (cytosol)
   Genes: 1423730_._3_._peg_._255 or 1423730_._3_._peg_._2750 or 1423730_._3_._peg_._2751

2. guanosine-3',5'-bis(diphosphate) 3'-diphosphohydrolase, EC 3.1.7.2
   H2O + Guanosine 3',5'-bis(diphosphate) -> PPi + GDP  (cytosol)
   Genes: 1423730_._3_._peg_._189 or 1423730_._3_._peg_._190 or 1423730_._3_._peg_._191

3. ATP:AMP phosphotransferase, EC 2.7.4.3
   ATP + AMP + H+ <-> 2 ADP  (cytosol)
   Genes: 1423730_._3_._peg_._1821 or 1423730_._3_._peg_._1822

4. 2'-Deoxyguanosine 5'-triphosphate:oxydized-thioredoxin 2'-oxidoreductase, EC 1.17.4.2
   GTP + trdrd -> H2O + dGTP + trdox  (cytosol)
   Genes: 1423730_._3_._peg_._3212 or 1423730_._3_._peg_._3213 or 1423730_._3_._peg_._3399

5. 2'-Deoxyadenosine 5'-diphosphate:oxidized-thioredoxin 2'-oxidoreductase, EC 1.17.4.1
   ADP + trdrd <-> H2O + dADP + trdox  (cytosol)
   Genes: (1423730_._3_._peg_._1000 or 1423730_._3_._peg_._999) and (1423730_._3_._peg_._1001 or 1423730_._3_._peg_._1002) and 1423730_._3_._peg_._1217

6. ATP:dAMP phosphotransferase, EC 2.7.4.11, 2.7.4.3
   ATP + H+ + dAMP <-> ADP + dADP  (cytosol)
   Genes: 1423730_._3_._peg_._1821 or 1423730_._3_._peg_._1822

7. ATP:deoxyguanosine 5'-phosphotransferase, EC 2.7.1.113
   ATP + Deoxyguanosine <-> ADP + H+ + dGMP  (cytosol)
   Genes: (1423730_._3_._peg_._1135 and 1423730_._3_._peg_._1135) or 1423730_._3_._peg_._1135

8. ATP:(d)GMP phosphotransferase, EC 2.7.4.12, 2.7.4.8
   ATP + H+ + dGMP <-> ADP + dGDP  (cytosol)
   Genes: 1423730_._3_._peg_._1555 or 1423730_._3_._peg_._1555

9. 5-phosphoribosylamine:diphosphate phospho-alpha-D-ribosyltransferase (glutamate-amidating), EC 2.4.2.14
   H2O + L-Glutamine + PRPP -> PPi + L-Glutamate + H+ + 5-Phosphoribosylamine  (cytosol)
   Genes: (1423730_._3_._peg_._2839 or 1423730_._3_._peg_._3375 or 1423730_._3_._peg_._3376) or 1423730_._3_._peg_._1357

10. 5-Phospho-D-ribosylamine:glycine ligase (ADP-forming), EC 6.3.4.13
   ATP + Glycine + 5-Phosphoribosylamine -> ADP + Phosphate + H+ + GAR  (cytosol)
   Genes: 1423730_._3_._peg_._3373 or 1423730_._3_._peg_._3374 or 1423730_._3_._peg_._3382

11. 10-Formyltetrahydrofolate:5'-phosphoribosylglycinamide formyltransferase, EC 2.1.2.2
   10-Formyltetrahydrofolate + GAR <-> H+ + Tetrahydrofolate + N-Formyl-GAR  (cytosol)
   Genes: 1423730_._3_._peg_._3379 or 1423730_._3_._peg_._3379

12. 10-Formyltetrahydrofolate:5'-phosphoribosyl-5-amino-4-imidazolecarboxamide formyltransferase, EC 2.1.2.3
   10-Formyltetrahydrofolate + AICAR <-> Tetrahydrofolate + FAICAR  (cytosol)
   Genes: (1423730_._3_._peg_._3380 or 1423730_._3_._peg_._3381) and (1423730_._3_._peg_._3380 or 1423730_._3_._peg_._3381)

13. IMP 1,2-hydrolase (decyclizing), EC 2.1.2.3, 3.5.4.10
   H2O + IMP <-> FAICAR  (cytosol)
   Genes: (1423730_._3_._peg_._3380 or 1423730_._3_._peg_._3381) and (1423730_._3_._peg_._3380 or 1423730_._3_._peg_._3381)

14. 5'-Phosphoribosylformylglycinamide:L-glutamine amido-ligase (ADP-forming), EC 6.3.5.3
   H2O + ATP + L-Glutamine + N-Formyl-GAR -> ADP + Phosphate + L-Glutamate + H+ + 5'-Phosphoribosylformylglycinamidine  (cytosol)
   Genes: 1423730_._3_._peg_._2837 and 1423730_._3_._peg_._2838

15. 2-(Formamido)-N1-(5-phosphoribosyl)acetamidine cyclo-ligase (ADP-forming), EC 6.3.3.1
   ATP + 5'-Phosphoribosylformylglycinamidine <-> ADP + Phosphate + H+ + AIR  (cytosol)
   Genes: 1423730_._3_._peg_._3378 or 1423730_._3_._peg_._3378

16. guanosine:phosphate alpha-D-ribosyltransferase, EC 2.4.2.1, 2.4.2.15
   Phosphate + Guanosine <-> Guanine + Ribose 1-phosphate  (cytosol)
   Genes: 1423730_._3_._peg_._3232

17. GMP:diphosphate 5-phospho-alpha-D-ribosyltransferase, EC 2.4.2.22, 2.4.2.7, 2.4.2.8
   PRPP + Guanine -> PPi + H+ + GMP  (cytosol)
   Genes: 1423730_._3_._peg_._594

18. inosine-5'-phosphate:NADP+ oxidoreductase (aminating), EC 1.6.6.8, 1.7.1.7
   NADPH + 2 H+ + GMP -> NADP + NH3 + IMP  (cytosol)
   Genes: 1423730_._3_._peg_._1285 or 1423730_._3_._peg_._1286

19. IMP:L-aspartate ligase (GDP-forming), EC 6.3.4.4
   GTP + L-Aspartate + IMP -> Phosphate + GDP + 2 H+ + Adenylosuccinate  (cytosol)
   Genes: 1423730_._3_._peg_._1623 or 1423730_._3_._peg_._1624

20. N6-(1,2-dicarboxyethyl)AMP AMP-lyase (fumarate-forming), EC 4.3.2.2
   Adenylosuccinate <-> AMP + Fumarate  (cytosol)
   Genes: 1423730_._3_._peg_._1505 or 1423730_._3_._peg_._1505

21. 1-(5'-Phosphoribosyl)-5-amino-4-(N-succinocarboxamide)-imidazole AMP-lyase, EC 4.3.2.2
   SAICAR <-> H+ + Fumarate + AICAR  (cytosol)
   Genes: 1423730_._3_._peg_._1505 or 1423730_._3_._peg_._1505

22. IMP:NAD+ oxidoreductase, EC 1.1.1.205
   H2O + NAD + IMP <-> NADH + H+ + XMP  (cytosol)
   Genes: 1423730_._3_._peg_._2735

23. ATP:GMP phosphotransferase, EC 2.7.4.8
   ATP + H+ + GMP <-> ADP + GDP  (cytosol)
   Genes: 1423730_._3_._peg_._1555 or 1423730_._3_._peg_._1555

24. Deoxyguanosine:orthophosphate ribosyltransferase, EC 2.4.2.1, 2.4.2.4
   Phosphate + Deoxyguanosine <-> Guanine + deoxyribose-1-phosphate  (cytosol)
   Genes: 1423730_._3_._peg_._3232

25. Guanine aminohydrolase, EC 3.5.4.3
   H2O + H+ + Guanine -> NH3 + XAN  (cytosol)
   Genes: 1423730_._3_._peg_._727

26. XMP:pyrophosphate phosphoribosyltransferase, EC 2.4.2.22, 2.4.2.8
   PRPP + XAN -> PPi + H+ + XMP  (cytosol)
   Genes: 1423730_._3_._peg_._594 or 1423730_._3_._peg_._1508

27. Xanthosine:orthophosphate ribosyltransferase, EC 2.4.2.-, 2.4.2.1
   Phosphate + Xanthosine <-> XAN + Ribose 1-phosphate  (cytosol)
   Genes: 1423730_._3_._peg_._3232

28. inosine:phosphate alpha-D-ribosyltransferase, EC 2.4.2.1, 2.4.2.15
   Phosphate + Inosine <-> HYXN + Ribose 1-phosphate  (cytosol)
   Genes: 1423730_._3_._peg_._3232

29. IMP:diphosphate phospho-D-ribosyltransferase, EC 2.4.2.8
   PRPP + HYXN -> PPi + H+ + IMP  (cytosol)
   Genes: 1423730_._3_._peg_._594

30. Deoxyinosine:orthophosphate ribosyltransferase, EC 2.4.2.1, 2.4.2.4
   Phosphate + Deoxyinosine <-> HYXN + deoxyribose-1-phosphate  (cytosol)
   Genes: 1423730_._3_._peg_._3232

31. Deoxyadenosine:orthophosphate ribosyltransferase, EC 2.4.2.1
   Phosphate + Deoxyadenosine <-> Adenine + deoxyribose-1-phosphate  (cytosol)
   Genes: 1423730_._3_._peg_._3232

32. AMP:diphosphate phospho-D-ribosyltransferase, EC 2.4.2.7, 2.4.2.8
   PRPP + Adenine -> PPi + AMP + H+  (cytosol)
   Genes: 1423730_._3_._peg_._175

33. Adenosine:phosphate alpha-D-ribosyltransferase, EC 2.4.2.1
   Phosphate + Adenosine <-> Adenine + Ribose 1-phosphate  (cytosol)
   Genes: 1423730_._3_._peg_._3232

34. urate-3-ribonucleoside:phosphate D-ribosyltransferase, EC 2.4.2.16
   Phosphate + Urate-3-ribonucleoside <-> Urate + Ribose 1-phosphate  (cytosol)
   Genes: 1423730_._3_._peg_._728

35. 1-(5-Phosphoribosyl)-5-amino-4-carboxyimidazole:L-aspartate ligase (ADP-forming), EC 6.3.2.6
   ATP + L-Aspartate + 5'-Phosphoribosyl-4-carboxy-5-aminoimidazole -> ADP + Phosphate + H+ + SAICAR  (cytosol)
   Genes: 1423730_._3_._peg_._2835 or 1423730_._3_._peg_._3378

36. ADPribose ribophosphohydrolase, EC 3.6.1.-, 3.6.1.13, 3.6.1.21
   H2O + ADPribose -> AMP + 2 H+ + ribose-5-phosphate  (cytosol)
   Genes: 1423730_._3_._peg_._2260 or 1423730_._3_._peg_._2787

37. ATP:deoxyadenosine 5'-phosphotransferase, EC 2.7.1.76
   ATP + Deoxyadenosine <-> ADP + H+ + dAMP  (cytosol)
   Genes: 1423730_._3_._peg_._1135 and 1423730_._3_._peg_._1135

38. ATP:GTP 3'-diphosphotransferase, EC 2.7.6.5
   ATP + GTP <-> AMP + 2 H+ + Guanosine 5'-triphosphate,3'-diphosphate  (cytosol)
   Genes: (1423730_._3_._peg_._189 or 1423730_._3_._peg_._190 or 1423730_._3_._peg_._191) or 1423730_._3_._peg_._1274

39. 2',3'-Cyclic AMP 3'-nucleotidohydrolase, EC 3.1.4.16
   H2O + 2',3'-Cyclic AMP -> H+ + 3'-AMP  (cytosol)
   Genes: 1423730_._3_._peg_._431

40. 2',3'-Cyclic GMP 3'-nucleotidohydrolase, EC 3.1.4.16
   H2O + 2',3'-Cyclic GMP -> H+ + Gp  (cytosol)
   Genes: 1423730_._3_._peg_._431

41. ATP:adenosine 5'-phosphotransferase, EC 2.7.1.20, 2.7.1.74
   ATP + Adenosine <-> ADP + AMP + H+  (cytosol)
   Genes: 1423730_._3_._peg_._3148 or 1423730_._3_._peg_._3360

42. 2'-Deoxyguanosine 5'-diphosphate:oxidized-thioredoxin 2'-oxidoreductase, EC 1.17.4.1
   GDP + trdrd -> H2O + dGDP + trdox  (cytosol)
   Genes: (1423730_._3_._peg_._1000 or 1423730_._3_._peg_._999) and (1423730_._3_._peg_._1001 or 1423730_._3_._peg_._1002) and 1423730_._3_._peg_._1217

43. 5-Hydroxyisourate amidohydrolase, EC 3.5.2.17
   H2O + 5-Hydroxyisourate -> H+ + 5-Hydroxy-2-oxo-4-ureido-2,5-dihydro-1H-imidazole-5-carboxylate  (cytosol)
   Genes: 1423730_._3_._peg_._981 or 1423730_._3_._peg_._982

44. rxn04457
   5-Hydroxy-2-oxo-4-ureido-2,5-dihydro-1H-imidazole-5-carboxylate -> CO2 + (R)-Allantoin  (cytosol)

45. Deoxyadenosine aminohydrolase, EC 3.5.4.4
   H2O + H+ + Deoxyadenosine -> NH3 + Deoxyinosine  (cytosol)
   Genes: 1423730_._3_._peg_._727

46. Adenosine aminohydrolase, EC 3.5.4.4
   H2O + H+ + Adenosine -> NH3 + Inosine  (cytosol)
   Genes: 1423730_._3_._peg_._727

47. 2'-Deoxyadenosine 5'-triphosphate:oxydized-thioredoxin 2'-oxidoreductase, EC 1.17.4.2
   ATP + trdrd -> H2O + dATP + trdox  (cytosol)
   Genes: 1423730_._3_._peg_._3212 or 1423730_._3_._peg_._3213 or 1423730_._3_._peg_._3399

48. dGTP triphosphohydrolase, EC 3.1.5.1
   Deoxyguanosine + Triphosphate -> H2O + dGTP  (cytosol)

Genes: 1423730_._3_._peg_._594, 1423730_._3_._peg_._255, 1423730_._3_._peg_._2750, 1423730_._3_._peg_._2751, 1423730_._3_._peg_._3232, 1423730_._3_._peg_._1505, 1423730_._3_._peg_._189, 1423730_._3_._peg_._190, 1423730_._3_._peg_._191, 1423730_._3_._peg_._1285, 1423730_._3_._peg_._1286, 1423730_._3_._peg_._1821, 1423730_._3_._peg_._1822, 1423730_._3_._peg_._3212, 1423730_._3_._peg_._3213, 1423730_._3_._peg_._3399, 1423730_._3_._peg_._1135, 1423730_._3_._peg_._175, 1423730_._3_._peg_._2839, 1423730_._3_._peg_._3375, 1423730_._3_._peg_._3376, 1423730_._3_._peg_._1357, 1423730_._3_._peg_._1623, 1423730_._3_._peg_._1624, 1423730_._3_._peg_._1555, 1423730_._3_._peg_._2835, 1423730_._3_._peg_._3378, 1423730_._3_._peg_._1508, 1423730_._3_._peg_._3380, 1423730_._3_._peg_._3381, 1423730_._3_._peg_._2260, 1423730_._3_._peg_._2787, 1423730_._3_._peg_._3373, 1423730_._3_._peg_._3374, 1423730_._3_._peg_._3382, 1423730_._3_._peg_._728, 1423730_._3_._peg_._1000, 1423730_._3_._peg_._999, 1423730_._3_._peg_._1001, 1423730_._3_._peg_._1002, 1423730_._3_._peg_._1217, 1423730_._3_._peg_._1274, 1423730_._3_._peg_._431, 1423730_._3_._peg_._2735, 1423730_._3_._peg_._2837, 1423730_._3_._peg_._2838, 1423730_._3_._peg_._3148, 1423730_._3_._peg_._3360, 1423730_._3_._peg_._981, 1423730_._3_._peg_._982, 1423730_._3_._peg_._727, 1423730_._3_._peg_._3379

Subsystem: Purine metabolism